Histidine metabolism in an organism or community that the file does not name
Subsystem of iGC535_input (zoey-rw/soil_microbe_GEMs), a genome-scale metabolic model of an organism or community that the file does not name. It holds 10 reactions and 12 genes.
The model file names no subsystems; reactions are grouped by the subsystem or pathway that their identifiers have in BiGG, VMH, KEGG or MetaCyc, so a group may be only a fragment of its pathway.

1. Phosphoribosylpyrophosphate synthetase, EC 2.7.6.1
   ATP + Alpha-D-Ribose 5-phosphate ⇌ AMP + H+ + 5-Phospho-alpha-D-ribose 1-diphosphate  (cytosol)
   Genes: ALW85_RS09515

2. ATP phosphoribosyltransferase, EC 2.4.2.17
   ATP + 5-Phospho-alpha-D-ribose 1-diphosphate → Diphosphate + 1-(5-Phosphoribosyl)-ATP  (cytosol)
   Genes: ALW85_RS04555 and ALW85_RS06675

3. Phosphoribosyl-ATP pyrophosphatase, EC 3.6.1.31
   H2O + 1-(5-Phosphoribosyl)-ATP → H+ + Diphosphate + 1-(5-Phosphoribosyl)-AMP  (cytosol)
   Genes: ALW85_RS03360

4. Phosphoribosyl-AMP cyclohydrolase, EC 3.5.4.19
   H2O + 1-(5-Phosphoribosyl)-AMP → 1-(5-Phosphoribosyl)-5-[(5-phosphoribosylamino)methylideneamino]imidazole-4-carboxamide  (cytosol)
   Genes: ALW85_RS03365

5. 1-(5-phosphoribosyl)-5-[(5-phosphoribosylamino)methylideneamino)imidazole-4-carboxamide isomerase, EC 5.3.1.16
   1-(5-Phosphoribosyl)-5-[(5-phosphoribosylamino)methylideneamino]imidazole-4-carboxamide ⇌ 5-[(5-phospho-1-deoxyribulos-1-ylamino)methylideneamino]-1-(5-phosphoribosyl)imidazole-4-carboxamide  (cytosol)
   Genes: ALW85_RS03375

6. Imidazole-glycerol-3-phosphate synthase, EC 2.4.2.-, 4.1.3.-, 4.3.2.
   L-Glutamine + 5-[(5-phospho-1-deoxyribulos-1-ylamino)methylideneamino]-1-(5-phosphoribosyl)imidazole-4-carboxamide → 5-Amino-1-(5-Phospho-D-ribosyl)imidazole-4-carboxamide + D-erythro-1-(Imidazol-4-yl)glycerol 3-phosphate + L-Glutamate + H+  (cytosol)
   Genes: ALW85_RS03370 and ALW85_RS03380

7. Imidazoleglycerol-phosphate dehydratase, EC 4.2.1.19
   D-erythro-1-(Imidazol-4-yl)glycerol 3-phosphate → H2O + 3-(Imidazol-4-yl)-2-oxopropyl phosphate  (cytosol)
   Genes: ALW85_RS03385

8. Histidinol-phosphate transaminase, EC 2.6.1.9
   L-Glutamate + 3-(Imidazol-4-yl)-2-oxopropyl phosphate → 2-Oxoglutarate + L-Histidinol phosphate  (cytosol)
   Genes: ALW85_RS03390

9. Histidinol-phosphatase, EC 3.1.3.15
   H2O + L-Histidinol phosphate → L-Histidinol + Phosphate  (cytosol)
   Genes: ALW85_RS06150

10. Histidinol dehydrogenase, EC 1.1.1.23
   H2O + L-Histidinol + 2 NAD+ → 3 H+ + L-Histidine + 2 NADH  (cytosol)
   Genes: ALW85_RS04560

Genes: ALW85_RS04555, ALW85_RS06675, ALW85_RS04560, ALW85_RS06150, ALW85_RS03390, ALW85_RS03370, ALW85_RS03380, ALW85_RS03385, ALW85_RS03365, ALW85_RS03360, ALW85_RS03375, ALW85_RS09515